Transport in an organism or community that the file does not name (part 1 of 2)
Subsystem of SRR9220658.asm1 (Gibbons-Lab/2021_microbiome_course_data), a genome-scale metabolic model of an organism or community that the file does not name. It holds 221 reactions and 250 genes.
The model file names no subsystems; reactions are grouped by the subsystem or pathway that their identifiers have in BiGG, VMH, KEGG or MetaCyc, so a group may be only a fragment of its pathway.

1. 2  hydroxymethyl phenol transport inout via proton symport (2HXMPt6)
   2 Hydroxymethyl phenol [extracellular space] + H+ [extracellular space] ⇌ 2 Hydroxymethyl phenol [cytosol] + H+ [cytosol]
   MetaNetX MNXR94804

2. 4-hydroxy-L-threonine transport (4HTHRtex)
   4-Hydroxy-L-threonine [extracellular space] ⇌ 4-Hydroxy-L-threonine [periplasm]
   Genes: k141_190_69 or k141_209_131 or k141_27_85 or k141_96_36
   MetaNetX MNXR95025

3. N-Acetyl-D-glucosamine transport via PEP:Pyr PTS (ACGApts)
   N-Acetyl-D-glucosamine [extracellular space] + Phosphoenolpyruvate [cytosol] → N-Acetyl-D-glucosamine 6-phosphate [cytosol] + Pyruvate [cytosol]
   Genes: k141_145_285 or k141_146_83 or (k141_118_66 and k141_146_83) or (k141_118_66 and k141_146_83 and k141_168_49)
   MetaNetX MNXR95253

4. Galactose transport via PTS (GALpts)
   D-Galactose [extracellular space] + Phosphoenolpyruvate [cytosol] ⇌ D-Galactose 6-phosphate [cytosol] + Pyruvate [cytosol]
   Genes: k141_146_83 and k141_93_125 and k141_93_126

5. Lactose transport via PEP:Pyr PTS (LACpts)
   Lactose [extracellular space] + Phosphoenolpyruvate [cytosol] ⇌ Lactose-6-phosphate [cytosol] + Pyruvate [cytosol]
   Genes: k141_93_125 and k141_93_126
   MetaNetX MNXR101001

6. Adenosine transport in via proton symport (ADNt2)
   Adenosine [extracellular space] + H+ [extracellular space] → Adenosine [cytosol] + H+ [cytosol]
   Genes: k141_96_87
   Rhea 29987, 29988; MetaNetX MNXR95461

7. Dipeptide transport via ABC system ala-gln (ALAGLNtr)
   Ala-Gln [extracellular space] + ATP [cytosol] + H2O [cytosol] → ADP [cytosol] + Ala-Gln [cytosol] + H+ [cytosol] + Phosphate [cytosol]
   Genes: k141_93_24

8. Dipeptide transport via ABC system ala-gly (ALAGLYtr)
   L-alanylglycine [extracellular space] + ATP [cytosol] + H2O [cytosol] → ADP [cytosol] + L-alanylglycine [cytosol] + H+ [cytosol] + Phosphate [cytosol]
   Genes: k141_93_24

9. Dipeptide transport via ABC system ala-his (ALAHIStr)
   Ala-His [extracellular space] + ATP [cytosol] + H2O [cytosol] → ADP [cytosol] + Ala-His [cytosol] + H+ [cytosol] + Phosphate [cytosol]
   Genes: k141_93_24

10. Dipeptide transport via ABC system ala-leu (ALALEUt)
   Ala-Leu [extracellular space] + ATP [cytosol] + H2O [cytosol] → ADP [cytosol] + Ala-Leu [cytosol] + H+ [cytosol] + Phosphate [cytosol]
   Genes: k141_93_24

11. Dipeptide transport via ABC system ala-thr (ALATHRtr)
   Ala-L-Thr-L [extracellular space] + ATP [cytosol] + H2O [cytosol] → ADP [cytosol] + Ala-L-Thr-L [cytosol] + H+ [cytosol] + Phosphate [cytosol]
   Genes: k141_93_24

12. L-alanine transport via ABC system (ALAabc)
   L-Alanine [extracellular space] + ATP [cytosol] + H2O [cytosol] → ADP [cytosol] + L-Alanine [cytosol] + H+ [cytosol] + Phosphate [cytosol]
   Genes: k141_161_118 or k141_209_5 or k141_93_303 or k141_93_304 or (k141_63_100 and k141_63_97 and k141_63_98 and k141_63_99)
   MetaNetX MNXR95703

13. D-Allose transport (transport mechanism unknown - evidence from biolog data) (ALL_D_Et)
   D-Allose [extracellular space] ⇌ D-Allose [cytosol]

14. Arbutin transport via PEPPyr PTS (ARBTpts)
   Arbutin [extracellular space] + Phosphoenolpyruvate [cytosol] → Arbutin 6-phosphate [cytosol] + Pyruvate [cytosol]
   Genes: k141_146_83 or (k141_145_285 and k141_146_83)
   Rhea 34943, 34944; MetaNetX MNXR95932

15. L-arabinose transport via proton symport (ARBt2r)
   L-Arabinose [extracellular space] + H+ [extracellular space] → L-Arabinose [cytosol] + H+ [cytosol]
   Genes: k141_144_2 or k141_145_159
   MetaNetX MNXR95936

16. L-ascorbate transport via PEP:Pyr PTS (ASCBpts)
   L-Ascorbate [extracellular space] + Phosphoenolpyruvate [cytosol] → L-ascorbate-6-phosphate [cytosol] + Pyruvate [cytosol]
   Genes: k141_146_83 and k141_169_181

17. L asparagine reversible transport via proton symport (ASNt2r)
   L-Asparagine [extracellular space] + H+ [extracellular space] → L-Asparagine [cytosol] + H+ [cytosol]
   Genes: k141_169_129 or k141_27_143 or k141_96_95
   MetaNetX MNXR96066

18. Arsenite transport via diffusion (extracellular to cytoplasm) (ASO3tex_1)
   Arsenite [cytosol] ⇌ Arsenite [extracellular space]
   Genes: k141_63_27

19. Arsenate transporter (ASO4t)
   Arsenate [cytosol] → Arsenate [extracellular space]
   Genes: k141_63_27

20. L-aspartate transport via ABC system (ASPabc), EC 3.6.3.21
   L-Aspartate [extracellular space] + ATP [cytosol] + H2O [cytosol] → ADP [cytosol] + L-Aspartate [cytosol] + H+ [cytosol] + Phosphate [cytosol]
   Genes: k141_161_118 or k141_209_5 or k141_93_303 or k141_93_304 or (k141_93_303 and k141_93_304) or (k141_118_80 and k141_118_81 and k141_118_82)
   Rhea 29039, 29040; MetaNetX MNXR96103

21. L aspartate reversible transport via proton symport (ASPt2r)
   L-Aspartate [extracellular space] + H+ [extracellular space] → L-Aspartate [cytosol] + H+ [cytosol]
   Genes: k141_113_4 or k141_169_129 or k141_169_72 or k141_27_143 or k141_96_95
   MetaNetX MNXR96106

22. Beta Alanine transport in via proton symport (BALAt2r)
   Beta-Alanine [extracellular space] + H+ [extracellular space] → Beta-Alanine [cytosol] + H+ [cytosol]
   Genes: k141_145_335
   Rhea 29459, 29460; MetaNetX MNXR96212

23. Butanesulfonate transport via ABC system (BUTSabc)
   ATP [cytosol] + Butanesulfonate [extracellular space] + H2O [cytosol] → ADP [cytosol] + Butanesulfonate [cytosol] + H+ [cytosol] + Phosphate [cytosol]
   Genes: k141_161_126 and k141_203_125
   MetaNetX MNXR96350

24. Calcium efflux  via ABC system (CA2abc1), EC 3.6.3.8
   ATP [cytosol] + Calcium [cytosol] + H2O [cytosol] → ADP [cytosol] + Calcium [extracellular space] + H+ [cytosol] + Phosphate [cytosol]
   Genes: k141_191_31
   Rhea 18105, 18106; MetaNetX MNXR96435

25. Calcium transport inout via proton antiporter (CAt4)
   Calcium [cytosol] + H+ [extracellular space] → Calcium [extracellular space] + H+ [cytosol]
   Genes: k141_142_19
   MetaNetX MNXR96437

26. Cytochrome c peroxidase (CCPpp)
   2 Ferrocytochrome c C42H53FeN8O6S2 [cytosol] + Hydrogen peroxide [periplasm] → 2 Ferricytochrome c C42H52FeN8O6S2 [cytosol] + 2 H2O [periplasm]
   Genes: k141_206_9

27. Cadmium transport out via ABC system (CD2abc1), EC 3.6.3.3, 3.6.3.46
   ATP [cytosol] + Cadmium [cytosol] + H2O [cytosol] → ADP [cytosol] + Cadmium [extracellular space] + H+ [cytosol] + Phosphate [cytosol]
   Genes: k141_203_11 or k141_63_85
   Rhea 12132, 12133; MetaNetX MNXR96495

28. Cellobiose transport via ATP transporter (CELLBabc)
   ATP [cytosol] + Cellobiose [extracellular space] + H2O [cytosol] → ADP [cytosol] + Cellobiose [cytosol] + H+ [cytosol] + Phosphate [cytosol]
   Genes: k141_22_16 and k141_27_42
   MetaNetX MNXR96587

29. L-carnitine transport via ABC system (CRNabc)
   ATP [cytosol] + L-Carnitine [extracellular space] + H2O [cytosol] → ADP [cytosol] + L-Carnitine [cytosol] + H+ [cytosol] + Phosphate [cytosol]
   Genes: k141_96_121 or (k141_96_121 and k141_96_122)
   Rhea 38719, 38720; MetaNetX MNXR96905

30. Cytosine transport in via proton symport (CSNt2)
   Cytosine [extracellular space] + H+ [extracellular space] → Cytosine [cytosol] + H+ [cytosol]
   Genes: k141_203_151
   Rhea 29935, 29936; MetaNetX MNXR96929

31. Crotonobetaine transport in via ABC system (CTBTabc)
   ATP [cytosol] + Crotonobetaine [extracellular space] + H2O [cytosol] → ADP [cytosol] + Crotonobetaine [cytosol] + H+ [cytosol] + Phosphate [cytosol]
   Genes: k141_96_121 or (k141_96_121 and k141_96_122)
   MetaNetX MNXR96938

32. L-cysteine transport via ABC system (CYSabc), EC 3.6.3.21
   ATP [cytosol] + L-Cysteine [extracellular space] + H2O [cytosol] → ADP [cytosol] + L-Cysteine [cytosol] + H+ [cytosol] + Phosphate [cytosol]
   Genes: k141_161_118 or k141_209_5 or k141_93_303 or k141_93_304 or (k141_146_169 and k141_93_304)
   Rhea 29783, 29784; MetaNetX MNXR97025

33. Cytidine transport in via proton symport (CYTDt2)
   Cytidine [extracellular space] + H+ [extracellular space] → Cytidine [cytosol] + H+ [cytosol]
   Genes: k141_146_97 or k141_96_87 or k141_96_90
   Rhea 29983, 29984; MetaNetX MNXR97044

34. Major Facilitator(MFS) TCDB:2.A.1.14.6 (Clt)
   Chloride [extracellular space] ⇌ Chloride [cytosol]
   Genes: k141_20_20
   Rhea 29823, 29824; MetaNetX MNXR96797

35. D-alanine transport via proton symport (DALAt2r)
   D-Alanine [extracellular space] + H+ [extracellular space] → D-Alanine [cytosol] + H+ [cytosol]
   Genes: k141_168_174 or k141_184_51 or k141_191_62
   Rhea 28903, 28904; MetaNetX MNXR97135

36. Dodecanoate transport via proton symport (DDCAt2pp)
   Dodecanoate (n-C12:0) [periplasm] + H+ [periplasm] → Dodecanoate (n-C12:0) [cytosol] + H+ [cytosol]
   Genes: k141_146_129
   MetaNetX MNXR97210

37. Dihydroxyacetone transport via facilitated diffusion (DHAt)
   Dihydroxyacetone [extracellular space] ⇌ Dihydroxyacetone [cytosol]
   Genes: k141_167_94
   MetaNetX MNXR97367

38. Dipeptide transport via ABC system  ala asp (DIPEPabc1)
   Ala L asp L [extracellular space] + ATP [cytosol] + H2O [cytosol] → ADP [cytosol] + Ala L asp L [cytosol] + H+ [cytosol] + Phosphate [cytosol]
   Genes: k141_93_24 or (k141_22_13 and k141_22_14 and k141_22_15 and k141_27_67)
   Rhea 37263, 37264; MetaNetX MNXR97467

39. Dipeptide transport via ABC system  gly glu (DIPEPabc10)
   ATP [cytosol] + Gly glu L [extracellular space] + H2O [cytosol] → ADP [cytosol] + Gly glu L [cytosol] + H+ [cytosol] + Phosphate [cytosol]
   Genes: k141_93_24 or (k141_22_13 and k141_22_14 and k141_22_15 and k141_27_67)
   MetaNetX MNXR97468

40. Dipeptide transport via ABC system  met ala (DIPEPabc12)
   ATP [cytosol] + H2O [cytosol] + Met L ala L C8H16N2O3S [extracellular space] → ADP [cytosol] + H+ [cytosol] + Met L ala L C8H16N2O3S [cytosol] + Phosphate [cytosol]
   Genes: k141_93_24 or (k141_22_13 and k141_22_14 and k141_22_15 and k141_27_67)
   MetaNetX MNXR97470

41. Dipeptide transport via ABC system  gly asp (DIPEPabc13)
   ATP [cytosol] + Gly asp L [extracellular space] + H2O [cytosol] → ADP [cytosol] + Gly asp L [cytosol] + H+ [cytosol] + Phosphate [cytosol]
   Genes: k141_93_24 or (k141_22_13 and k141_22_14 and k141_22_15 and k141_27_67)
   MetaNetX MNXR142734

42. Dipeptide transport via ABC system  gly pro L (DIPEPabc14)
   ATP [cytosol] + Gly pro L C7H12N2O3 [extracellular space] + H2O [cytosol] → ADP [cytosol] + Gly pro L C7H12N2O3 [cytosol] + H+ [cytosol] + Phosphate [cytosol]
   Genes: k141_93_24 or (k141_22_13 and k141_22_14 and k141_22_15 and k141_27_67)
   MetaNetX MNXR97472

43. Dipeptide transport via ABC system  cgly (DIPEPabc15)
   ATP [cytosol] + Cys Gly [extracellular space] + H2O [cytosol] → ADP [cytosol] + Cys Gly [cytosol] + H+ [cytosol] + Phosphate [cytosol]
   Genes: k141_93_24 or (k141_22_13 and k141_22_14 and k141_22_15 and k141_27_67)
   MetaNetX MNXR96656

44. Dipeptide transport via ABC system  ala glu (DIPEPabc3)
   Ala L glu L [extracellular space] + ATP [cytosol] + H2O [cytosol] → ADP [cytosol] + Ala L glu L [cytosol] + H+ [cytosol] + Phosphate [cytosol]
   Genes: k141_93_24 or (k141_22_13 and k141_22_14 and k141_22_15 and k141_27_67)
   MetaNetX MNXR97474

45. Dipeptide transport via ABC system  gly asn (DIPEPabc8)
   ATP [cytosol] + Gly asn L [extracellular space] + H2O [cytosol] → ADP [cytosol] + Gly asn L [cytosol] + H+ [cytosol] + Phosphate [cytosol]
   Genes: k141_93_24 or (k141_22_13 and k141_22_14 and k141_22_15 and k141_27_67)
   MetaNetX MNXR97479

46. 5-Deoxy-D-ribose transport by diffusion (DRIBtex_1)
   5'-deoxyribose [cytosol] → 5'-deoxyribose [extracellular space]

47. S-methyl-5-thio-D-ribose 1-phosphate transport via diffusion (DRU1Ptex)
   5-Methylthio-5-deoxy-D-ribulose 1-phosphate [cytosol] → 5-Methylthio-5-deoxy-D-ribulose 1-phosphate [extracellular space]

48. D-serine transport via proton symport (DSERt2)
   H+ [extracellular space] + D-Serine [extracellular space] → H+ [cytosol] + D-Serine [cytosol]
   Genes: k141_168_174 or k141_184_51 or k141_191_62
   MetaNetX MNXR97798

49. 1-deoxy-d-xyluose transport (DXYLUDtex)
   1-deoxy-D-xylulose [extracellular space] ⇌ 1-deoxy-D-xylulose [periplasm]
   Genes: k141_190_69 or k141_209_131 or k141_27_85 or k141_96_36
   Rhea 28446, 28447; MetaNetX MNXR97833

50. Ethanolamine transport inout via proton symport (ETHAt6)
   Ethanolamine [extracellular space] + H+ [extracellular space] → Ethanolamine [cytosol] + H+ [cytosol]
   Genes: k141_146_57
   MetaNetX MNXR97975

51. Ethanesulfonate transport via ABC system (ETHSabc)
   ATP [cytosol] + Ethanesulfonate [extracellular space] + H2O [cytosol] → ADP [cytosol] + Ethanesulfonate [cytosol] + H+ [cytosol] + Phosphate [cytosol]
   Genes: k141_161_126 and k141_203_125
   MetaNetX MNXR97977

52. Iron (II) transport via ABC system (FE2abc)
   ATP [cytosol] + Fe2+ [extracellular space] + H2O [cytosol] → ADP [cytosol] + Fe2+ [cytosol] + H+ [cytosol] + Phosphate [cytosol]
   Genes: k141_118_145 or k141_63_148 or (k141_118_143 and k141_160_12) or (k141_118_143 and k141_118_144 and k141_118_145) or (k141_118_145 and k141_160_10 and k141_160_11 and k141_160_12)
   MetaNetX MNXR99504

53. Iron transport from ferric-dicitrate via ABC system (FE3DCITabc)
   ATP [cytosol] + Fe(III)dicitrate [extracellular space] + H2O [cytosol] → ADP [cytosol] + 2 Citrate [cytosol] + Iron (Fe3+) [cytosol] + H+ [cytosol] + Phosphate [cytosol]
   Genes: k141_118_143 and k141_118_144

54. Ferric iron uptake, plasma membrane (FE3t)
   Iron (Fe3+) [extracellular space] ⇌ Iron (Fe3+) [cytosol]
   Genes: (k141_158_10 and k141_161_56) or (k141_161_55 and k141_161_56)
   Rhea 34971, 34972; MetaNetX MNXR99522

55. Iron (III) transport via ABC system (FE3abc), EC 3.6.3.30
   ATP [cytosol] + Iron (Fe3+) [extracellular space] + H2O [cytosol] → ADP [cytosol] + Iron (Fe3+) [cytosol] + H+ [cytosol] + Phosphate [cytosol]
   Genes: k141_118_145 or k141_142_42 or k141_169_30 or k141_63_13 or k141_63_14 or (k141_142_42 and k141_142_43) or (k141_142_42 and k141_63_13) or (k141_142_43 and k141_63_14) or (k141_174_15 and k141_63_13) or (k141_63_13 and k141_63_14)
   Rhea 12332, 12333; MetaNetX MNXR99525

56. Iron  III  dicitrate transport via ABC system (FEDCabc)
   ATP [cytosol] + 2 Citrate [extracellular space] + Iron (Fe3+) [extracellular space] + H2O [cytosol] → ADP [cytosol] + 2 Citrate [cytosol] + Iron (Fe3+) [cytosol] + H+ [cytosol] + Phosphate [cytosol]
   Genes: k141_160_9 or k141_63_14 or (k141_142_42 and k141_142_43) or (k141_63_13 and k141_63_14) or (k141_118_143 and k141_160_10 and k141_160_12)
   MetaNetX MNXR99538

57. Formate transport in via proton symport (FORt2)
   Formate [extracellular space] + H+ [extracellular space] → Formate [cytosol] + H+ [cytosol]
   Genes: k141_146_16 or k141_209_106
   MetaNetX MNXR99621

58. D-fructose transport via PEP:Pyr PTS (FRUpts)
   D-Fructose [extracellular space] + Phosphoenolpyruvate [cytosol] → D-Fructose 1-phosphate [cytosol] + Pyruvate [cytosol]
   Genes: k141_123_121 or k141_96_84 or (k141_123_119 and k141_93_208) or (k141_146_83 and k141_93_206) or (k141_146_83 and k141_93_207) or (k141_146_83 and k141_93_208) or (k141_146_83 and k141_96_84) or (k141_167_119 and k141_167_120) or (k141_123_118 and k141_169_15 and k141_93_208) or (k141_123_119 and k141_169_14 and k141_93_208) or (k141_123_119 and k141_169_14 and k141_93_206 and k141_93_208) or (k141_146_83 and k141_93_206 and k141_93_207 and k141_93_208)
   MetaNetX MNXR99661

59. Fumarate reversible transport via symport (FUMt2r)
   Fumarate [extracellular space] + H+ [extracellular space] → Fumarate [cytosol] + H+ [cytosol]
   Genes: k141_33_8 or k141_40_36
   MetaNetX MNXR99713

60. D-galactonate transport via proton symport, reversible (GALCTNt2r)
   D-Galactonate [extracellular space] + H+ [extracellular space] → D-Galactonate [cytosol] + H+ [cytosol]
   Genes: k141_123_112
   Rhea 29835, 29836; MetaNetX MNXR99960

61. Galactarate transport in via proton symport (GALCTRt2)
   D Galactarate [extracellular space] + H+ [extracellular space] → D Galactarate [cytosol] + H+ [cytosol]
   Genes: k141_145_209
   MetaNetX MNXR99962

62. Galactitol transport via PEP:Pyr PTS (GALTpts)
   Galactitol [extracellular space] + Phosphoenolpyruvate [cytosol] → Galactitol 1-phosphate [cytosol] + Pyruvate [cytosol]
   Genes: k141_146_83 or (k141_19_18 and k141_19_19) or (k141_63_50 and k141_96_160) or (k141_146_83 and k141_19_19 and k141_63_50)
   MetaNetX MNXR100018

63. D-galacturonate transport via proton symport, reversible (GALURt2r)
   D-Galacturonate [extracellular space] + H+ [extracellular space] → D-Galacturonate [cytosol] + H+ [cytosol]
   Genes: k141_123_112
   MetaNetX MNXR100020

64. D-galactose transport via ABC system (GALabc), EC 3.6.3.17
   ATP [cytosol] + D-Galactose [extracellular space] + H2O [cytosol] → ADP [cytosol] + D-Galactose [cytosol] + H+ [cytosol] + Phosphate [cytosol]
   Genes: k141_96_101 or (k141_169_27 and k141_169_28 and k141_169_29)
   MetaNetX MNXR100023

65. D galactose transport in via proton symport (GALt2)
   D-Galactose [extracellular space] + H+ [extracellular space] → D-Galactose [cytosol] + H+ [cytosol]
   Genes: k141_145_159 or k141_145_197 or k141_168_212 or k141_169_111 or k141_93_163
   Rhea 29019, 29020; MetaNetX MNXR100026

66. D-glucosamine transport via PEP:Pyr PTS (GAMpts)
   D-Glucosamine [extracellular space] + Phosphoenolpyruvate [cytosol] → D-Glucosamine 6-phosphate [cytosol] + Pyruvate [cytosol]
   Genes: k141_145_285 or k141_146_83 or k141_191_33 or (k141_118_66 and k141_146_83)
   MetaNetX MNXR100034

67. Gamma butyrobetaine transport in via ABC system (GBBTNabc)
   ATP [cytosol] + Gamma-butyrobetaine [extracellular space] + H2O [cytosol] → ADP [cytosol] + Gamma-butyrobetaine [cytosol] + H+ [cytosol] + Phosphate [cytosol]
   Genes: k141_96_121 and k141_96_122
   MetaNetX MNXR100052

68. D-gluconate transport via proton symport, reversible (GLCNt2r)
   D-Gluconate [extracellular space] + H+ [extracellular space] → D-Gluconate [cytosol] + H+ [cytosol]
   Genes: k141_19_10 or k141_63_141
   Rhea 28831, 28832; MetaNetX MNXR100209

69. D-glucuronate transport via proton symport, reversible (GLCURt2r)
   D-Glucuronate [extracellular space] + H+ [extracellular space] → D-Glucuronate [cytosol] + H+ [cytosol]
   Genes: k141_123_112 or k141_145_224
   Rhea 28955, 28956; MetaNetX MNXR100234

70. D-glucose transport via ABC system (GLCabc), EC 3.6.3.17
   ATP [cytosol] + D-Glucose [extracellular space] + H2O [cytosol] → ADP [cytosol] + D-Glucose [cytosol] + H+ [cytosol] + Phosphate [cytosol]
   Genes: k141_63_103 or (k141_169_27 and k141_63_104) or (k141_169_27 and k141_169_28 and k141_169_29) or (k141_169_27 and k141_63_102 and k141_63_104)
   MetaNetX MNXR100236

71. D-glucose transport via PEP:Pyr PTS (GLCpts)
   D-Glucose [extracellular space] + Phosphoenolpyruvate [cytosol] → D-Glucose 6-phosphate [cytosol] + Pyruvate [cytosol]
   Genes: k141_145_285 or (k141_146_82 and k141_93_10) or (k141_146_83 and k141_168_49) or (k141_146_83 and k141_93_206) or (k141_146_83 and k141_93_207) or (k141_146_83 and k141_93_208)
   MetaNetX MNXR100237

72. L-glutamine transport via ABC system (GLNabc), EC 3.6.3.21
   ATP [cytosol] + L-Glutamine [extracellular space] + H2O [cytosol] → ADP [cytosol] + L-Glutamine [cytosol] + H+ [cytosol] + Phosphate [cytosol]
   Genes: k141_161_118 or k141_209_5 or k141_209_84 or k141_93_303 or k141_93_304 or (k141_118_82 and k141_146_167) or (k141_209_5 and k141_209_6) or (k141_209_7 and k141_209_84) or (k141_209_5 and k141_93_304 and k141_93_306) or (k141_123_248 and k141_209_6 and k141_209_7 and k141_93_304)
   Rhea 29895, 29896; MetaNetX MNXR100258

73. Glucan transport via ATP transporter (GLUCAN2abc)
   ATP [cytosol] + Beta-1,3/1,4-glucan (Barley, n=6, Glc beta1->3,4 Glc) [extracellular space] + H2O [cytosol] → ADP [cytosol] + Beta-1,3/1,4-glucan (Barley, n=6, Glc beta1->3,4 Glc) [cytosol] + H+ [cytosol] + Phosphate [cytosol]
   Genes: k141_96_72
   MetaNetX MNXR100279

74. Glucan transport via ATP transporter (GLUCANabc)
   ATP [cytosol] + Beta-1,3/1,4-glucan (Barley, n=4, Glc beta1->3,4 Glc) [extracellular space] + H2O [cytosol] → ADP [cytosol] + Beta-1,3/1,4-glucan (Barley, n=4, Glc beta1->3,4 Glc) [cytosol] + H+ [cytosol] + Phosphate [cytosol]
   Genes: k141_96_72
   MetaNetX MNXR100280

75. L-glutamate transport via ABC system (GLUabc), EC 3.6.3.21
   ATP [cytosol] + L-Glutamate [extracellular space] + H2O [cytosol] → ADP [cytosol] + L-Glutamate [cytosol] + H+ [cytosol] + Phosphate [cytosol]
   Genes: k141_161_118 or k141_209_5 or k141_93_303 or k141_93_304 or (k141_209_5 and k141_209_6) or (k141_93_303 and k141_93_304) or (k141_118_80 and k141_118_81 and k141_118_82)
   Rhea 29035, 29036; MetaNetX MNXR100299

76. L glutamate transport via proton symport  reversible (GLUt2r)
   L-Glutamate [extracellular space] + H+ [extracellular space] → L-Glutamate [cytosol] + H+ [cytosol]
   Genes: k141_113_4 or k141_169_72 or k141_93_163 or k141_96_95
   MetaNetX MNXR100300

77. Na+/glutamate symport (GLUt4)
   L-Glutamate [extracellular space] + Sodium [extracellular space] → L-Glutamate [cytosol] + Sodium [cytosol]
   Genes: k141_113_4 or k141_118_20 or k141_169_72 or k141_93_118
   Rhea 29031, 29032; MetaNetX MNXR100285

78. Glycerol 3 phosphate transport in via proton symport (GLY3Pt2)
   Glycerol 3-phosphate [extracellular space] + H+ [extracellular space] → Glycerol 3-phosphate [cytosol] + H+ [cytosol]
   Genes: k141_96_9
   MetaNetX MNXR100309

79. Glycine betaine transport via ABC system (GLYBabc)
   ATP [cytosol] + Glycine betaine [extracellular space] + H2O [cytosol] → ADP [cytosol] + Glycine betaine [cytosol] + H+ [cytosol] + Phosphate [cytosol]
   Genes: k141_96_121 or (k141_145_317 and k141_145_318) or (k141_96_119 and k141_96_121) or (k141_96_121 and k141_96_122) or (k141_145_318 and k141_96_119 and k141_96_121)
   Rhea 32783, 32784; MetaNetX MNXR100314

80. Glycine betaine transport via proton symport, reversible (GLYBt2r)
   Glycine betaine [extracellular space] + H+ [extracellular space] → Glycine betaine [cytosol] + H+ [cytosol]
   Genes: k141_198_4
   MetaNetX MNXR100315

81. Sn-Glycerol 3-phosphate transport via ABC system (GLYC3Pabc), EC 3.6.3.20
   ATP [cytosol] + Glycerol 3-phosphate [extracellular space] + H2O [cytosol] → ADP [cytosol] + Glycerol 3-phosphate [cytosol] + H+ [cytosol] + Phosphate [cytosol]
   Genes: (k141_63_101 and k141_63_102) or (k141_63_103 and k141_63_104)
   Rhea 21668, 21669; MetaNetX MNXR100320

82. Glycerol-3-phosphate : phosphate antiporter (GLYC3Pt6)
   Glycerol 3-phosphate [extracellular space] + Phosphate [cytosol] → Glycerol 3-phosphate [cytosol] + Phosphate [extracellular space]
   Genes: k141_82_1 or k141_82_27 or k141_96_9
   Rhea 29015, 29016; MetaNetX MNXR100321

83. Gly-Cys ABC transporters (GLYCYSabc)
   ATP [cytosol] + Gly-Cys [extracellular space] + H2O [cytosol] → ADP [cytosol] + Gly-Cys [cytosol] + Phosphate [cytosol]
   Genes: k141_93_24

84. Dipeptide transport via ABC system gly-gln (GLYGLNtr)
   ATP [cytosol] + Gly-Gln [extracellular space] + H2O [cytosol] → ADP [cytosol] + Gly-Gln [cytosol] + H+ [cytosol] + Phosphate [cytosol]
   Genes: k141_93_24

85. Tripeptide transport (GLYGLYGLNtr)
   ATP [cytosol] + Glycine-glycine-glutamine tripeptide [extracellular space] + H2O [cytosol] → ADP [cytosol] + Glycine-glycine-glutamine tripeptide [cytosol] + H+ [cytosol] + Phosphate [cytosol]
   Genes: k141_93_24

86. Gly-Leu ABC transporters (GLYLEUtr)
   ATP [cytosol] + Gly-Leu [extracellular space] + H2O [cytosol] → ADP [cytosol] + Gly-Leu [cytosol] + Phosphate [cytosol]
   Genes: k141_93_24

87. Dipeptide transport via ABC system gly-met (GLYMETtr)
   ATP [cytosol] + Gly-Met [extracellular space] + H2O [cytosol] → ADP [cytosol] + Gly-Met [cytosol] + H+ [cytosol] + Phosphate [cytosol]
   Genes: k141_93_24

88. Gly-Phe ABC transporters (GLYPHEtr)
   ATP [cytosol] + Gly-Phe [extracellular space] + H2O [cytosol] → ADP [cytosol] + Gly-Phe [cytosol] + Phosphate [cytosol]
   Genes: k141_93_24

89. Gly-Try ABC transporters (GLYTYRabc)
   ATP [cytosol] + Gly-Tyr [extracellular space] + H2O [cytosol] → ADP [cytosol] + Gly-Tyr [cytosol] + Phosphate [cytosol]
   Genes: k141_93_24

90. Glycine transport via ABC system (GLYabcpp)
   ATP [cytosol] + Glycine [periplasm] + H2O [cytosol] → ADP [cytosol] + Glycine [cytosol] + H+ [cytosol] + Phosphate [cytosol]
   Genes: (k141_123_245 and k141_123_246 and k141_123_247 and k141_123_248) or (k141_203_162 and k141_63_100 and k141_63_98 and k141_63_99)
   MetaNetX MNXR100367

91. Glutathione transport (GTHRDt2_1)
   ATP [cytosol] + Reduced glutathione [extracellular space] + H2O [cytosol] → ADP [cytosol] + Reduced glutathione [cytosol] + H+ [cytosol] + Phosphate [cytosol]
   Genes: (k141_146_169 and k141_93_304) or (k141_209_28 and k141_22_14) or (k141_93_303 and k141_93_304) or (k141_209_28 and k141_209_31 and k141_27_42 and k141_27_43) or (k141_209_28 and k141_209_31 and k141_27_43 and k141_96_72) or (k141_209_28 and k141_27_41 and k141_27_42 and k141_27_43) or (k141_209_28 and k141_27_41 and k141_27_43 and k141_96_72) or (k141_209_28 and k141_27_42 and k141_27_43 and k141_63_57) or (k141_209_28 and k141_27_43 and k141_63_57 and k141_96_72)

92. H2s transport (diffusion) (H2St1)
   Hydrogen sulfide [cytosol] ⇌ Hydrogen sulfide [extracellular space]
   Genes: none (spontaneous)
   MetaNetX MNXR100494

93. Bicarbonate transport via ABC (HCO3abc)
   ATP [cytosol] + H2O [cytosol] + Bicarbonate [extracellular space] → ADP [cytosol] + H+ [cytosol] + Bicarbonate [cytosol] + Phosphate [cytosol]
   Genes: k141_209_16
   MetaNetX MNXR96227

94. Hexadecanoate transport via proton symport (HDCAt2pp)
   H+ [periplasm] + Hexadecanoate (n-C16:0) [periplasm] → H+ [cytosol] + Hexadecanoate (n-C16:0) [cytosol]
   Genes: k141_146_132
   MetaNetX MNXR100583

95. Heme transport via ABC system (HEMEti), EC 3.6.3.41
   ATP [cytosol] + H2O [cytosol] + Protoheme [extracellular space] → ADP [cytosol] + H+ [cytosol] + Protoheme [cytosol] + Phosphate [cytosol]
   Genes: k141_160_12 or k141_96_51 or (k141_160_11 and k141_160_12)
   Rhea 19261, 19262; MetaNetX MNXR100597

96. Hexanesulfonate transport via ABC system (HEXSabc)
   ATP [cytosol] + H2O [cytosol] + Hexanesulfonate [extracellular space] → ADP [cytosol] + H+ [cytosol] + Hexanesulfonate [cytosol] + Phosphate [cytosol]
   Genes: k141_161_126 and k141_203_125
   MetaNetX MNXR100620

97. Mercury transport (HGt)
   Mercury charged 2 [extracellular space] ⇌ Mercury charged 2 [cytosol]
   Rhea 32815, 32816; MetaNetX MNXR100625

98. L-histidine transport via ABC system (HISabc), EC 3.6.3.21
   ATP [cytosol] + H2O [cytosol] + L-Histidine [extracellular space] → ADP [cytosol] + H+ [cytosol] + L-Histidine [cytosol] + Phosphate [cytosol]
   Genes: k141_146_165 or k141_146_167 or k141_146_168 or k141_146_169 or k141_161_118 or k141_209_5 or k141_93_303 or k141_93_304
   Rhea 29891, 29892; MetaNetX MNXR100644

99. L histidine reversible transport via proton symport (HISt2r)
   H+ [extracellular space] + L-Histidine [extracellular space] → H+ [cytosol] + L-Histidine [cytosol]
   Genes: k141_96_95
   Rhea 37047, 37048; MetaNetX MNXR100645

100. Hydroxymethl pyrimidine phosphate ABC transport (HMPPtr)
   4-Amino-5-hydroxymethyl-2-methylpyrimidine [extracellular space] + ATP [cytosol] + H2O [cytosol] → 4-Amino-5-hydroxymethyl-2-methylpyrimidine [cytosol] + ADP [cytosol] + H+ [cytosol] + Phosphate [cytosol]
   Genes: k141_209_16

101. Ydroxyphenylacetate transport in via proton symporter (HPACt2r)
   4-Hydroxyphenylacetate [extracellular space] + H+ [extracellular space] → 4-Hydroxyphenylacetate [cytosol] + H+ [cytosol]
   Genes: k141_168_108
   MetaNetX MNXR95020

102. Hydroquinone transport inout via proton symport (HQNt6)
   H+ [extracellular space] + Hydroquinone [extracellular space] ⇌ H+ [cytosol] + Hydroquinone [cytosol]
   MetaNetX MNXR100703

103. Indoleacetaldehyde transport  extracellular (ID3ACALDt)
   Indole 3 acetaldehyde [cytosol] ⇌ Indole 3 acetaldehyde [extracellular space]
   MetaNetX MNXR100791

104. L-isoleucine transport via ABC system (ILEabc)
   ATP [cytosol] + H2O [cytosol] + L-Isoleucine [extracellular space] → ADP [cytosol] + H+ [cytosol] + L-Isoleucine [cytosol] + Phosphate [cytosol]
   Genes: k141_161_118 or k141_209_5 or k141_93_303 or k141_93_304 or (k141_63_100 and k141_63_97 and k141_63_98 and k141_63_99)
   Rhea 29819, 29820; MetaNetX MNXR100821

105. L isoleucine reversible transport via proton symport (ILEt2r)
   H+ [extracellular space] + L-Isoleucine [extracellular space] → H+ [cytosol] + L-Isoleucine [cytosol]
   Genes: k141_203_94
   MetaNetX MNXR100822

106. Inositol transport in via ABC transport (INSTabc)
   ATP [cytosol] + H2O [cytosol] + Myo-Inositol [extracellular space] → ADP [cytosol] + H+ [cytosol] + Myo-Inositol [cytosol] + Phosphate [cytosol]
   Genes: k141_63_104
   MetaNetX MNXR100846

107. Inositol transport in via proton symport (INSTt2)
   H+ [extracellular space] + Myo-Inositol [extracellular space] → H+ [cytosol] + Myo-Inositol [cytosol]
   Genes: k141_145_159 or k141_145_35 or k141_168_212
   MetaNetX MNXR100841

108. Inosine transport in via proton symport (INSt2)
   H+ [extracellular space] + Inosine [extracellular space] → H+ [cytosol] + Inosine [cytosol]
   Genes: k141_146_97
   Rhea 29963, 29964; MetaNetX MNXR100850

109. Isethionate transport via ABC system (ISTNTabc)
   ATP [cytosol] + H2O [cytosol] + Isethionate [extracellular space] → ADP [cytosol] + H+ [cytosol] + Isethionate [cytosol] + Phosphate [cytosol]
   Genes: k141_161_126 and k141_203_125
   MetaNetX MNXR100880

110. Lactose transport via ABC system (import) (LCTSabc)
   ATP [cytosol] + H2O [cytosol] + Lactose [extracellular space] → ADP [cytosol] + H+ [cytosol] + Lactose [cytosol] + Phosphate [cytosol]
   Genes: k141_27_42 or k141_63_103 or (k141_63_102 and k141_63_103)
   MetaNetX MNXR101024

111. L-leucine transport via ABC system (LEUabc)
   ATP [cytosol] + H2O [cytosol] + L-Leucine [extracellular space] → ADP [cytosol] + H+ [cytosol] + L-Leucine [cytosol] + Phosphate [cytosol]
   Genes: k141_161_118 or k141_209_5 or k141_93_303 or k141_93_304 or (k141_63_100 and k141_63_97 and k141_63_98 and k141_63_99)
   Rhea 29807, 29808; MetaNetX MNXR101054

112. L-leucine transport in via sodium symport (LEUt4rpp)
   L-Leucine [periplasm] + Sodium [periplasm] ⇌ L-Leucine [cytosol] + Sodium [cytosol]
   Genes: k141_203_94
   Rhea 29263, 29264; MetaNetX MNXR101056

113. L leucine reversible transport via proton symport (LEUt2r)
   H+ [extracellular space] + L-Leucine [extracellular space] → H+ [cytosol] + L-Leucine [cytosol]
   Genes: k141_203_94
   MetaNetX MNXR101055